CoA synthesis in Prevotella albensis DSM 11370
Subsystem of AGORA 1.03 Prevotella albensis DSM 11370, a genome-scale metabolic model of Prevotella albensis DSM 11370. It holds 11 reactions and 9 genes.

reaction | equation | compartment | EC | gene rule | PMID
acyl-carrier protein synthase | apoprotein + Coenzyme A → acyl carrier protein + proton + adenosine 3,5-bismonophosphate(4-) | cytosol | 2.7.8.7 | g.207235.CDS.125 | -
2 dehydropantoate formaldehyde lyase 3 methyl 2 oxobutanoate forming | 2-Dehydropantoate ⇌ 3-methyl-2-oxobutanoate + formaldehyde | cytosol | - | g.207235.CDS.1525 | -
3-methyl-2-oxobutanoate hydroxymethyltransferase | 3-methyl-2-oxobutanoate + Water + 5,10-Methylenetetrahydrofolate → 2-Dehydropantoate + 5,6,7,8-Tetrahydrofolate | cytosol | 2.1.2.11 | g.207235.CDS.1219 or g.207235.CDS.1525 | -
2 dehydropantoate 2 reductase | 2-Dehydropantoate + proton + Nicotinamide adenine dinucleotide phosphate - reduced ⇌ Nicotinamide adenine dinucleotide phosphate + (R)-Pantoate | cytosol | - | g.207235.CDS.1556 | -
pantothenate synthase | beta-alanine + ATP + (R)-Pantoate → AMP + proton + (R)-Pantothenate + Diphosphate | cytosol | 6.3.2.1 | g.207235.CDS.350 | -
Pantothenate Kinase | ATP + (R)-Pantothenate → D-4-Phosphopantothenate + ADP + proton | cytosol | 2.7.1.33 | g.207235.CDS.1432 | -
Phosphopantothenate-Cysteine Ligase | D-4-Phosphopantothenate + ATP + L-cysteine → N-((R)-4-Phosphopantothenoyl)-L-cysteine + AMP + proton + Diphosphate | cytosol | 6.3.2, 6.3.2.5 | g.207235.CDS.1238 | -
Phosphopantothenoylcysteine Decarboxylase | N-((R)-4-Phosphopantothenoyl)-L-cysteine + proton → carbon dioxide + Pantetheine 4-phosphate | cytosol | 4.1.1.36 | g.207235.CDS.1238 and g.207235.CDS.1238 | -
Phosphopantetheine Adenylyltransferase (Ec 2.7.7.3) | ATP + proton + Pantetheine 4-phosphate → Dephospho-CoA + Diphosphate | cytosol | - | g.207235.CDS.892 | -
Dephospho Coenzyme A Kinase | ATP + Dephospho-CoA → ADP + Coenzyme A + proton | cytosol | 2.7.1.24 | g.207235.CDS.564 | -
(R)-4-Phosphopantothenate:L-Cysteine Ligase Ec:6.3.2.5 | D-4-Phosphopantothenate + CTP + L-cysteine → N-((R)-4-Phosphopantothenoyl)-L-cysteine + CMP + proton + Diphosphate | cytosol | - | g.207235.CDS.1238 | -